Purine metabolism in Xylella fastidiosa 9a5c
Subsystem of KBase model GCF_000006725.1, a genome-scale metabolic model of Xylella fastidiosa 9a5c. It holds 40 reactions and 25 genes.
The model file names no subsystems; reactions are grouped by the subsystem or pathway that their identifiers have in BiGG, VMH, KEGG or MetaCyc, so a group may be only a fragment of its pathway.

- PRPP + HYXN => PPi + H+ + IMP in the cytosol. IMP:diphosphate phospho-D-ribosyltransferase (EC 2.4.2.8), encoded by XF_RS10210. KEGG R01132.
- GTP + L-Aspartate + IMP => Phosphate + GDP + 2 H+ + Adenylosuccinate in the cytosol. IMP:L-aspartate ligase (GDP-forming) (EC 6.3.4.4), encoded by XF_RS01885. KEGG R01135.
- Adenylosuccinate <=> AMP + Fumarate in the cytosol. N6-(1,2-dicarboxyethyl)AMP AMP-lyase (fumarate-forming) (EC 4.3.2.2), encoded by XF_RS06565. KEGG R01083.
- SAICAR <=> H+ + Fumarate + AICAR in the cytosol. 1-(5'-Phosphoribosyl)-5-amino-4-(N-succinocarboxamide)-imidazole AMP-lyase (EC 4.3.2.2), encoded by XF_RS06565. KEGG R04559.
- 10-Formyltetrahydrofolate + AICAR <=> Tetrahydrofolate + FAICAR in the cytosol. 10-Formyltetrahydrofolate:5'-phosphoribosyl-5-amino-4-imidazolecarboxamide formyltransferase (EC 2.1.2.3), encoded by XF_RS08560. KEGG R04560.
- 10-Formyltetrahydrofolate + GAR <=> H+ + Tetrahydrofolate + N-Formyl-GAR in the cytosol. 10-Formyltetrahydrofolate:5'-phosphoribosylglycinamide formyltransferase (EC 2.1.2.2), encoded by XF_RS02435. KEGG R04325.
- H2O + ATP + L-Glutamine + N-Formyl-GAR => ADP + Phosphate + L-Glutamate + H+ + 5'-Phosphoribosylformylglycinamidine in the cytosol. 5'-Phosphoribosylformylglycinamide:L-glutamine amido-ligase (ADP-forming) (EC 6.3.5.3), encoded by XF_RS05995 and XF_RS12465. KEGG R04463.
- ATP + 5'-Phosphoribosylformylglycinamidine <=> ADP + Phosphate + H+ + AIR in the cytosol. 2-(Formamido)-N1-(5-phosphoribosyl)acetamidine cyclo-ligase (ADP-forming) (EC 6.3.3.1), encoded by XF_RS02440. KEGG R04208.
- H2O + IMP <=> FAICAR in the cytosol. IMP 1,2-hydrolase (decyclizing) (EC 2.1.2.3, 3.5.4.10), encoded by XF_RS08560. KEGG R01127.
- H2O + IMP => Phosphate + Inosine in the cytosol. Inosine 5'-monophosphate phosphohydrolase (EC 3.1.3.5, 3.1.3.99), encoded by XF_RS09070. KEGG R01126.
- H2O + NAD + IMP <=> NADH + H+ + XMP in the cytosol. IMP:NAD+ oxidoreductase (EC 1.1.1.205), encoded by XF_RS10510. KEGG R01130.
- H2O + XMP => Phosphate + Xanthosine in the cytosol. Xanthosine 5'-phosphate phosphohydrolase (EC 3.1.3.5), encoded by XF_RS09070. KEGG R02719.
- H2O + ATP + L-Glutamine + XMP => PPi + AMP + L-Glutamate + 3 H+ + GMP in the cytosol. Xanthosine-5'-phosphate:L-glutamine amido-ligase (AMP-forming) (EC 6.3.5.2), no gene assigned. KEGG R01231.
- H2O + GMP => Phosphate + Guanosine in the cytosol. Guanosine 5'-monophosphate phosphohydrolase (EC 3.1.3.5), encoded by XF_RS09070. KEGG R01227.
- ATP + H+ + GMP <=> ADP + GDP in the cytosol. ATP:GMP phosphotransferase (EC 2.7.4.8), encoded by XF_RS06350. KEGG R00332.
- H2O + Guanosine 3',5'-bis(diphosphate) => PPi + GDP in the cytosol. guanosine-3',5'-bis(diphosphate) 3'-diphosphohydrolase (EC 3.1.7.2), encoded by XF_RS01490. KEGG R00336.
- ATP + AMP + H+ <=> 2 ADP in the cytosol. ATP:AMP phosphotransferase (EC 2.7.4.3), encoded by XF_RS01165. KEGG R00127.
- H+ + 5'-Phosphoribosyl-4-carboxy-5-aminoimidazole => CO2 + AIR in the cytosol. 1-(5-Phospho-D-ribosyl)-5-amino-4-imidazolecarboxylate carboxy-lyase (EC 4.1.1.21), encoded by (XF_RS11600 and XF_RS11605) or XF_RS11600 or XF_RS11605. KEGG R04209.
- H2O + dGMP => Phosphate + Deoxyguanosine in the cytosol. 2'-Deoxyguanosine 5'-monophosphate phosphohydrolase (EC 3.1.3.5), encoded by XF_RS09070. KEGG R01968.
- 5-Hydroxy-2-oxo-4-ureido-2,5-dihydro-1H-imidazole-5-carboxylate => CO2 + (R)-Allantoin in the cytosol. rxn04457, no gene assigned. KEGG R06605.
- H2O + L-Glutamine + PRPP => PPi + L-Glutamate + H+ + 5-Phosphoribosylamine in the cytosol. 5-phosphoribosylamine:diphosphate phospho-alpha-D-ribosyltransferase (glutamate-amidating) (EC 2.4.2.14), encoded by XF_RS08450. KEGG R01072.
- ATP + Glycine + 5-Phosphoribosylamine => ADP + Phosphate + H+ + GAR in the cytosol. 5-Phospho-D-ribosylamine:glycine ligase (ADP-forming) (EC 6.3.4.13), encoded by XF_RS08565. KEGG R04144.
- ATP + GDP <=> ADP + GTP in the cytosol. ATP:GDP phosphotransferase (EC 2.7.4.6), encoded by XF_RS01895. KEGG R00330.
- H2O + AMP => Phosphate + Adenosine in the cytosol. Adenosine 5'-monophosphate phosphohydrolase (EC 3.1.3.5), encoded by XF_RS09070. KEGG R00183.
- H2O + AppppA => 2 ADP in the cytosol. P1,P4-bis(5'-adenosyl)-tetraphosphate nucleotidebisphosphohydrolase (EC 3.6.1.41), encoded by XF_RS09320. KEGG R00125.
- ATP + H+ + dGMP <=> ADP + dGDP in the cytosol. ATP:(d)GMP phosphotransferase (EC 2.7.4.12, 2.7.4.8), encoded by XF_RS06350. KEGG R02090.
- ATP + dGDP <=> ADP + dGTP in the cytosol. ATP:dGDP phosphotransferase (EC 2.7.4.6), encoded by XF_RS01895. KEGG R01857.
- PRPP + Guanine => PPi + H+ + GMP in the cytosol. GMP:diphosphate 5-phospho-alpha-D-ribosyltransferase (EC 2.4.2.22, 2.4.2.7, 2.4.2.8), encoded by XF_RS10210. KEGG R01229.
- ATP + L-Aspartate + 5'-Phosphoribosyl-4-carboxy-5-aminoimidazole => ADP + Phosphate + H+ + SAICAR in the cytosol. 1-(5-Phosphoribosyl)-5-amino-4-carboxyimidazole:L-aspartate ligase (ADP-forming) (EC 6.3.2.6), encoded by XF_RS00870. KEGG R04591.
- PRPP + XAN => PPi + H+ + XMP in the cytosol. XMP:pyrophosphate phosphoribosyltransferase (EC 2.4.2.22, 2.4.2.8), encoded by XF_RS10210. KEGG R02142.
- ATP + IDP <=> ADP + ITP in the cytosol. ATP:IDP phosphotransferase (EC 2.7.4.6), encoded by XF_RS01895. KEGG R00722.
- H2O + ADPribose => AMP + 2 H+ + ribose-5-phosphate in the cytosol. ADPribose ribophosphohydrolase (EC 3.6.1.-, 3.6.1.13, 3.6.1.21), encoded by XF_RS08690. KEGG R01054_C00117xC03736.
- ADP + trdrd => H2O + dADP + trdox in the cytosol. 2'-Deoxyadenosine 5'-diphosphate:oxidized-thioredoxin 2'-oxidoreductase (EC 1.17.4.1), encoded by XF_RS05090 or XF_RS05085. KEGG R02017.
- ATP + H+ + dAMP <=> ADP + dADP in the cytosol. ATP:dAMP phosphotransferase (EC 2.7.4.11, 2.7.4.3), encoded by XF_RS01165. KEGG R01547.
- ATP + dADP <=> ADP + dATP in the cytosol. ATP:dADP phosphotransferase (EC 2.7.4.6), encoded by XF_RS01895. KEGG R01137.
- ATP + Sulfate <=> PPi + APS in the cytosol. ATP:sulfate adenylyltransferase (EC 2.7.7.4), encoded by XF_RS06335 or XF_RS06340. KEGG R00529.
- ATP + APS <=> ADP + 3-phosphoadenylylsulfate + H+ in the cytosol. ATP:adenylylsulfate 3'-phosphotransferase (EC 2.7.1.25), encoded by XF_RS06340. KEGG R00509.
- ATP + GTP <=> AMP + 2 H+ + Guanosine 5'-triphosphate,3'-diphosphate in the cytosol. ATP:GTP 3'-diphosphotransferase (EC 2.7.6.5), encoded by XF_RS01490. KEGG R00429.
- H2O + dAMP => Phosphate + Deoxyadenosine in the cytosol. 2'-Deoxyadenosine 5'-monophosphate phosphohydrolase (EC 3.1.3.5), encoded by XF_RS09070. KEGG R02088.
- GDP + trdrd => H2O + dGDP + trdox in the cytosol. 2'-Deoxyguanosine 5'-diphosphate:oxidized-thioredoxin 2'-oxidoreductase (EC 1.17.4.1), encoded by XF_RS05090 or XF_RS05085. KEGG R02019.